AGORA2 Bacillus subtilis subsp subtilis str NCIB 3610: Sulfur metabolism
Organism: Bacillus subtilis subsp subtilis str NCIB 3610
5 reactions and 10 genes.

reaction | equation | compartment | EC | gene rule | PMID
APSRmq: Adenosine phosphosulfate reductase (Menaquinol) | Menaquinol 8 + Phosphoadenosine phosphosulfate -> 2 H+ + Menaquinone 8 + adenosine 3,5-bismonophosphate(4-) + Sulfite | cytosol | 1.8.4.8 | 535026.3.1168_12.peg | -
SULRi: sulfite reductase (NADPH2) | 5 H+ + 3 NADPH + Sulfite -> 3 H2O + Hydrogen sulfide + 3 NADP+ | cytosol | 1.8.1.2 | 535026.3.3573_14.peg or 535026.3.3574_15.peg | -
TFMO2: FMN-dependent monooxygenase taurine | Reduced FMN + O2 + Taurine -> Aminoacetaldehyde + FMN + H2O + H+ + Sulfite | cytosol | - | BS3610_RS05770 | -
PAAMOR: AMP,sulfite:thioredoxin-disulfide oxidoreductase(adenosine-5-phosphosulfate-forming) | H2O + Phosphoadenosine phosphosulfate + Reduced thioredoxin -> AMP + 2 H+ + phosphate + Sulfite + Oxidized thioredoxin | cytosol | 1.8.4.10 | (BS3610_RS09385 or BS3610_RS06845) and (BS3610_RS09385 or BS3610_RS06845) | -
TRDR: Thioredoxin Reductase (NADPH) | H+ + NADPH + Oxidized thioredoxin -> NADP+ + Reduced thioredoxin | cytosol | 1.6.4.5, 1.8.1.9 | BS3610_RS18220 or BS3610_RS02640 or BS3610_RS13325 or BS3610_RS19620 | -